Glutamate metabolism in Propionibacterium acnes KPA171202
Subsystem of AGORA2 Propionibacterium acnes KPA171202, a genome-scale metabolic model of Propionibacterium acnes KPA171202, version 2.01. It holds 9 reactions and 14 genes.
Reactions are grouped by the subsystem they have in other AGORA2 strains.

1. glutamate racemase (GLUR), EC 5.1.1.3
   D-Glutamate <-> L-glutamate  (cytoplasm)
   Genes: 267747.3.1725.peg
   MetaNetX MNXR31606

2. L-Alanine Transaminase (ALATA_L), EC 2.6.1.2
   2-Oxoglutarate + L-alanine <-> L-glutamate + Pyruvate  (cytoplasm)
   Rhea 19456; KEGG R00258; MetaNetX MNXR95698

3. Glutamine Synthetase (GLNS), EC 6.3.1.2
   ATP + L-glutamate + Ammonium -> ADP + L-glutamine + H+ + phosphate  (cytoplasm)
   Genes: 267747.3.696_18.peg or 267747.3.703_18.peg
   Rhea 16172; KEGG R00253; MetaNetX MNXR100024

4. L-Glutamate:NADP+ oxidoreductase (transaminating) (GLUOX), EC 1.4.1.13
   2 L-glutamate + NADP+ <-> 2-Oxoglutarate + L-glutamine + H+ + NADPH  (cytoplasm)
   Genes: (g.580.peg.664 or g.580.peg.558) and g.580.peg.444
   MetaNetX MNXR31609

5. glutamate synthase (NADH2) (GLUSx), EC 1.4.1.13
   2-Oxoglutarate + L-glutamine + H+ + NADH -> 2 L-glutamate + NAD+  (cytoplasm)
   Genes: 267747.3.1172_1.peg or 267747.3.1173_2.peg or 267747.3.170_2.peg
   MetaNetX MNXR31608

6. glutamate dehydrogenase (NAD) (GLUDxi), EC 1.4.1.4
   L-glutamate + H2O + NAD+ -> 2-Oxoglutarate + H+ + NADH + Ammonium  (cytoplasm)
   Genes: 267747.3.1366_7.peg
   MetaNetX MNXR82979

7. glutamate synthase (NADPH) (GLUSy), EC 1.4.1.13
   2-Oxoglutarate + L-glutamine + H+ + NADPH -> 2 L-glutamate + NADP+  (cytoplasm)
   Genes: 267747.1.peg.1117 or 267747.1.peg.1118 or 267747.1.peg.155

8. 1-pyrroline-5-carboxylate dehydrogenase (P5CD), EC 1.5.1.12
   1-Pyrroline-5-carboxylate + 2 H2O + NAD+ -> L-glutamate + H+ + NADH  (cytoplasm)
   Genes: g.580.peg.2217
   MetaNetX MNXR69619

9. 1-pyrroline-5-carboxylate dehydrogenase (PUTA3), EC 1.5.1.12
   L-Glutamate 5-semialdehyde + H2O + NAD+ -> L-glutamate + 2 H+ + NADH  (cytoplasm)
   Genes: g.580.peg.2217
   MetaNetX MNXR32297